# Biosynthesis of secondary metabolites - Mustela putorius furo (domestic ferret) (part 1 of 3)
KEGG pathway mpuf01110
Organism: Mustela putorius furo (domestic ferret) (Eukaryotes > Animals > Mammals > Carnivora)
The steps and any description are KEGG's general ones. This genome's genes are matched to them by orthology.
Class: Pathway map

Heme biosynthesis, animals and fungi, glycine => heme (module M00868, complete in this genome):
Step 1: Glycine <=> 5-Aminolevulinate. Succinyl-CoA + Glycine <=> 5-Aminolevulinate + CoA + CO2 (R00830, EC 2.3.1.37). Catalysed by 5-aminolevulinate synthase: ALAS1 (101677013), ALAS2 (101692545).
Step 2: 5-Aminolevulinate <=> Porphobilinogen. 2 5-Aminolevulinate <=> Porphobilinogen + 2 H2O (R00036, EC 4.2.1.24). Catalysed by porphobilinogen synthase: ALAD (101681772).
Step 3: Porphobilinogen <=> Hydroxymethylbilane. 4 Porphobilinogen + H2O <=> Hydroxymethylbilane + 4 Ammonia (R00084, EC 2.5.1.61). Catalysed by hydroxymethylbilane synthase: HMBS (101691576).
Step 4: Hydroxymethylbilane <=> Uroporphyrinogen III. Hydroxymethylbilane <=> Uroporphyrinogen III + H2O (R03165, EC 4.2.1.75). Catalysed by uroporphyrinogen-III synthase: UROS (101687121).
Step 5: Uroporphyrinogen III <=> Coproporphyrinogen III. Uroporphyrinogen III <=> Coproporphyrinogen III + 4 CO2 (R03197, EC 4.1.1.37). Catalysed by uroporphyrinogen decarboxylase: UROD (101693796).
Step 6: Coproporphyrinogen III <=> Protoporphyrinogen IX. Coproporphyrinogen III + Oxygen <=> Protoporphyrinogen IX + 2 CO2 + 2 H2O (R03220, EC 1.3.3.3). Catalysed by coproporphyrinogen III oxidase: CPOX (101681594).
Step 7: Protoporphyrinogen IX <=> Protoporphyrin. Protoporphyrinogen IX + 3 Oxygen <=> Protoporphyrin + 3 Hydrogen peroxide (R03222, EC 1.3.3.4). Catalysed by protoporphyrinogen/coproporphyrinogen III oxidase: PPOX (101671732).
Step 8: Protoporphyrin <=> Heme. Protoporphyrin + Fe2+ <=> Heme + 2 H+ (R00310, EC 4.98.1.1). Catalysed by protoporphyrin/coproporphyrin ferrochelatase: FECH (101684663).

Ergocalciferol biosynthesis, FPP => ergosterol/ergocalciferol (module M00102, partly present):
Step 1: trans,trans-Farnesyl diphosphate <=> Presqualene diphosphate. 2 trans,trans-Farnesyl diphosphate <=> Diphosphate + Presqualene diphosphate (R00702, EC 2.5.1.21). Catalysed by farnesyl-diphosphate farnesyltransferase: FDFT1 (101693986).
Step 2: Presqualene diphosphate <=> Squalene. Presqualene diphosphate + NADPH + H+ <=> Diphosphate + Squalene + NADP+ (R02872, EC 2.5.1.21). Catalysed by farnesyl-diphosphate farnesyltransferase: FDFT1.
Step 3: Squalene <=> (S)-2,3-Epoxysqualene. Squalene + Oxygen + [Reduced NADPH---hemoprotein reductase] <=> (S)-2,3-Epoxysqualene + [Oxidized NADPH---hemoprotein reductase] + H2O (R02874, EC 1.14.14.17). Catalysed by squalene monooxygenase: SQLE (101685937).
Step 4: (S)-2,3-Epoxysqualene <=> Lanosterol (R03199, EC 5.4.99.7). Catalysed by lanosterol synthase: LSS (101694228).
Step 5: Lanosterol <=> 4,4-Dimethyl-5alpha-cholesta-8,14,24-trien-3beta-ol. Lanosterol + 3 [Reduced NADPH---hemoprotein reductase] + 3 Oxygen <=> 4,4-Dimethyl-5alpha-cholesta-8,14,24-trien-3beta-ol + Formate + 3 [Oxidized NADPH---hemoprotein reductase] + 4 H2O (R05640, EC 1.14.14.154). Catalysed by sterol 14alpha-demethylase: 101671415.
Step 6: 4,4-Dimethyl-5alpha-cholesta-8,14,24-trien-3beta-ol <=> 14-Demethyllanosterol. 14-Demethyllanosterol + NADP+ <=> 4,4-Dimethyl-5alpha-cholesta-8,14,24-trien-3beta-ol + NADPH + H+ (R05639, EC 1.3.1.70). Catalysed by Delta14-sterol reductase: TM7SF2 (101693076); Delta14-sterol reductase (lamin-B receptor): LBR (101681647).
Step 7: 14-Demethyllanosterol <=> 4alpha-Methylzymosterol-4-carboxylate. 14-Demethyllanosterol + 6 Ferrocytochrome b5 + 3 Oxygen + 6 H+ <=> 4alpha-Methylzymosterol-4-carboxylate + 6 Ferricytochrome b5 + 4 H2O (R07509, EC 1.14.18.9). Catalysed by methylsterol monooxygenase: MSMO1 (101679369).
Step 8: 4alpha-Methylzymosterol-4-carboxylate <=> 3-Keto-4-methylzymosterol. 4alpha-Methylzymosterol-4-carboxylate + NADP+ <=> 3-Keto-4-methylzymosterol + NADPH + H+ + CO2 (R07494, EC 1.1.1.170). Catalysed by sterol-4alpha-carboxylate 3-dehydrogenase (decarboxylating): NSDHL (101678660).
Step 9: 3-Keto-4-methylzymosterol <=> 4alpha-Methylzymosterol. 3-Keto-4-methylzymosterol + NADPH + H+ <=> 4alpha-Methylzymosterol + NADP+ (R07495, EC 1.1.1.270). Catalysed by 17beta-estradiol 17-dehydrogenase / 3beta-hydroxysteroid 3-dehydrogenase: HSD17B7 (101689203).
Step 10: 4alpha-Methylzymosterol <=> 4alpha-Carboxy-5alpha-cholesta-8,24-dien-3beta-ol. 4alpha-Methylzymosterol + 6 Ferrocytochrome b5 + 3 Oxygen + 6 H+ <=> 4alpha-Carboxy-5alpha-cholesta-8,24-dien-3beta-ol + 6 Ferricytochrome b5 + 4 H2O (R12403, EC 1.14.18.9). Catalysed by methylsterol monooxygenase: MSMO1.
Step 11: 4alpha-Carboxy-5alpha-cholesta-8,24-dien-3beta-ol <=> Zymosterone. 4alpha-Carboxy-5alpha-cholesta-8,24-dien-3beta-ol + NADP+ <=> Zymosterone + NADPH + H+ + CO2 (R12404, EC 1.1.1.170). Catalysed by sterol-4alpha-carboxylate 3-dehydrogenase (decarboxylating): NSDHL.
Step 12: Zymosterone <=> Zymosterol. Zymosterone + NADPH + H+ <=> Zymosterol + NADP+ (R12405, EC 1.1.1.270). Catalysed by 17beta-estradiol 17-dehydrogenase / 3beta-hydroxysteroid 3-dehydrogenase: HSD17B7.
Step 13: Zymosterol <=> Fecosterol. Reaction R04427. No gene is listed for this step.
Step 14: Fecosterol => Episterol. Reaction R07497. No gene is listed for this step.
Step 15: Episterol <=> 5-Dehydroepisterol. Episterol + 2 Ferrocytochrome b5 + Oxygen + 2 H+ <=> 5-Dehydroepisterol + 2 Ferricytochrome b5 + 2 H2O (R07491, EC 1.14.19.20). Catalysed by Delta7-sterol 5-desaturase: SC5D (101683752).
Step 16: 5-Dehydroepisterol <=> Ergosta-5,7,22,24(28)-tetraen-3beta-ol. Reaction R07506. No gene is listed for this step.
Step 17: Ergosta-5,7,22,24(28)-tetraen-3beta-ol <=> Ergosterol. Reaction R05641. No gene is listed for this step.
Step 18: Ergosterol => Vitamin D2. Ergosterol + hn <=> Vitamin D2 (R03677). Non-enzymatic.

Photorespiration (module M00532, partly present):
Step 1: D-Ribulose 1,5-bisphosphate <=> 2-Phosphoglycolate + 3-Phospho-D-glycerate. Reaction R03140. No gene is listed for this step.
Step 2: 2-Phosphoglycolate <=> Glycolate. 2-Phosphoglycolate + H2O <=> Glycolate + Orthophosphate (R01334, EC 3.1.3.18). Catalysed by phosphoglycolate phosphatase: PGP (101689975).
Step 3: Glycolate + Oxygen <=> Glyoxylate + Hydrogen peroxide (R00475, EC 1.1.3.15). Catalysed by (S)-2-hydroxy-acid oxidase: HAO1 (101677852), HAO2 (101680543).
Step 4: Hydrogen peroxide <=> Oxygen. 2 Hydrogen peroxide <=> Oxygen + 2 H2O (R00009, EC 1.11.1.6). Catalysed by catalase: CAT (101682593).
Step 5: From the product of step 3: Glyoxylate + L-Glutamate <=> 2-Oxoglutarate + Glycine. Glycine + 2-Oxoglutarate <=> Glyoxylate + L-Glutamate (R00372, EC 2.6.1.44). Catalysed by alanine-glyoxylate transaminase / (R)-3-amino-2-methylpropionate-pyruvate transaminase: AGXT2 (101688685); alanine-glyoxylate transaminase / serine-glyoxylate transaminase / serine-pyruvate transaminase: AGXT (101674650).
  Alternative to step 5: Glyoxylate => Glycine. L-Alanine + Glyoxylate <=> Pyruvate + Glycine (R00369, EC 2.6.1.44). Catalysed by alanine-glyoxylate transaminase / (R)-3-amino-2-methylpropionate-pyruvate transaminase: AGXT2; alanine-glyoxylate transaminase / serine-glyoxylate transaminase / serine-pyruvate transaminase: AGXT.
Step 6: Glycine <=> L-Serine. 5,10-Methylenetetrahydrofolate + Glycine + H2O <=> Tetrahydrofolate + L-Serine (R00945, EC 2.1.2.1). Catalysed by glycine hydroxymethyltransferase: SHMT1 (101670010), SHMT2 (101678444).
Step 7: L-Serine + Glyoxylate <=> Hydroxypyruvate + Glycine (R00588, EC 2.6.1.45). Catalysed by alanine-glyoxylate transaminase / serine-glyoxylate transaminase / serine-pyruvate transaminase: AGXT.
Step 8: Hydroxypyruvate <=> D-Glycerate. D-Glycerate + NAD+ <=> Hydroxypyruvate + NADH + H+ (R01388, EC 1.1.1.81). Catalysed by glyoxylate/hydroxypyruvate reductase: GRHPR (101674108). Alternatively: D-Glycerate + NADP+ <=> Hydroxypyruvate + NADPH + H+ (R01392, EC 1.1.1.79, 1.1.1.81). Catalysed by glyoxylate/hydroxypyruvate reductase: GRHPR.
Step 9: D-Glycerate <=> 3-Phospho-D-glycerate. Reaction R01514. No gene is listed for this step.
Step 10: From the product of step 7: Glycine <=> Ammonia. Glycine + Tetrahydrofolate + NAD+ <=> 5,10-Methylenetetrahydrofolate + Ammonia + CO2 + NADH + H+ (R01221, EC 1.4.1.27). Catalysed by glycine cleavage system P protein (glycine dehydrogenase): GLDC (101680781); dihydrolipoyl dehydrogenase: DLD (101675639); glycine cleavage system T protein (aminomethyltransferase): AMT (101678491); glycine cleavage system H protein: GCSH (101672324).

C5 isoprenoid biosynthesis, mevalonate pathway (module M00095, partly present):
Step 1: Acetyl-CoA <=> Acetoacetyl-CoA. 2 Acetyl-CoA <=> CoA + Acetoacetyl-CoA (R00238, EC 2.3.1.16, 2.3.1.9). Catalysed by acetyl-CoA C-acetyltransferase: ACAT1 (101675257), ACAT2 (101676876); acetyl-CoA acyltransferase 2: ACAA2 (101687319); acetyl-CoA acyltransferase: HADHB (101690106); acetyl-CoA acyltransferase 1: ACAA1 (101693859).
Step 2: Acetoacetyl-CoA + Acetyl-CoA <=> (S)-3-Hydroxy-3-methylglutaryl-CoA. (S)-3-Hydroxy-3-methylglutaryl-CoA + CoA <=> Acetyl-CoA + H2O + Acetoacetyl-CoA (R01978, EC 2.3.3.10). Catalysed by hydroxymethylglutaryl-CoA synthase: HMGCS2 (101678939), HMGCS1 (101685816).
Step 3: (S)-3-Hydroxy-3-methylglutaryl-CoA <=> (R)-Mevalonate. (R)-Mevalonate + CoA + 2 NADP+ <=> (S)-3-Hydroxy-3-methylglutaryl-CoA + 2 NADPH + 2 H+ (R02082, EC 1.1.1.34). Catalysed by hydroxymethylglutaryl-CoA reductase (NADPH): HMGCR (101694441).
Step 4: (R)-Mevalonate <=> (R)-5-Phosphomevalonate. ATP + (R)-Mevalonate <=> ADP + (R)-5-Phosphomevalonate (R02245, EC 2.7.1.36). Catalysed by mevalonate kinase: MVK (101686285).
Step 5: (R)-5-Phosphomevalonate <=> (R)-5-Diphosphomevalonate. ATP + (R)-5-Phosphomevalonate <=> ADP + (R)-5-Diphosphomevalonate (R03245, EC 2.7.4.2). Catalysed by phosphomevalonate kinase: PMVK (101683949).
Step 6: (R)-5-Diphosphomevalonate <=> Isopentenyl diphosphate. ATP + (R)-5-Diphosphomevalonate <=> ADP + Orthophosphate + Isopentenyl diphosphate + CO2 (R01121, EC 4.1.1.33). Catalysed by diphosphomevalonate decarboxylase: MVD (101671733).
Step 7: Isopentenyl diphosphate <=> Dimethylallyl diphosphate. Reaction R01123. No gene is listed for this step.

Ornithine-ammonia cycle (module M00978, partly present):
Step 1: Ammonia <=> L-Glutamine. ATP + L-Glutamate + Ammonia <=> ADP + Orthophosphate + L-Glutamine (R00253, EC 6.3.1.2). Catalysed by glutamine synthetase: GLUL (101678318).
Step 2: L-Glutamine <=> Carbamoyl phosphate. 2 ATP + L-Glutamine + HCO3- + H2O <=> 2 ADP + Orthophosphate + L-Glutamate + Carbamoyl phosphate (R00575, EC 6.3.5.5). Catalysed by carbamoyl-phosphate synthase / aspartate carbamoyltransferase / dihydroorotase: CAD (101676555).
Step 3: Carbamoyl phosphate <=> L-Citrulline. Carbamoyl phosphate + L-Ornithine <=> Orthophosphate + L-Citrulline (R01398, EC 2.1.3.3). Catalysed by ornithine carbamoyltransferase: OTC (101688283).
Step 4: L-Citrulline <=> N-(L-Arginino)succinate. ATP + L-Citrulline + L-Aspartate <=> AMP + Diphosphate + N-(L-Arginino)succinate (R01954, EC 6.3.4.5). Catalysed by argininosuccinate synthase: ASS1 (101691967).
Step 5: N-(L-Arginino)succinate <=> L-Arginine. N-(L-Arginino)succinate <=> Fumarate + L-Arginine (R01086, EC 4.3.2.1). Catalysed by argininosuccinate lyase: ASL (101672638).
Step 6: L-Arginine <=> CO2 + Ammonia. Reaction R13308. No gene is listed for this step.

Glyoxylate cycle (module M00012, partly present):
Step 1: Acetyl-CoA + Oxaloacetate <=> Citrate. Citrate + CoA <=> Acetyl-CoA + H2O + Oxaloacetate (R00351, EC 2.3.3.1). Catalysed by citrate synthase: CS (101686728).
Step 2: Citrate <=> cis-Aconitate. Citrate <=> cis-Aconitate + H2O (R01325, EC 4.2.1.3). Catalysed by aconitate hydratase: ACO2 (101682178), ACO1 (101691360).
Step 3: cis-Aconitate <=> Isocitrate. Isocitrate <=> cis-Aconitate + H2O (R01900, EC 4.2.1.3). Catalysed by aconitate hydratase: ACO2, ACO1.
Step 4: Isocitrate <=> Glyoxylate. Reaction R00479. No gene is listed for this step.
Step 5: Acetyl-CoA + Glyoxylate => (S)-Malate. Reaction R00472 or R00473 then R10612. No gene is listed for this step.
Step 6: (S)-Malate <=> Oxaloacetate. (S)-Malate + NAD+ <=> Oxaloacetate + NADH + H+ (R00342, EC 1.1.1.37). Catalysed by malate dehydrogenase: MDH1 (101676248); malate dehydrogenase: MDH2 (101674447).

C10-C20 isoprenoid biosynthesis, non-plant eukaryotes (module M00367, partly present):
Step 1: Dimethylallyl diphosphate + Isopentenyl diphosphate <=> Geranyl diphosphate. Dimethylallyl diphosphate + Isopentenyl diphosphate <=> Diphosphate + Geranyl diphosphate (R01658, EC 2.5.1.1). Catalysed by farnesyl diphosphate synthase: FDPS (101693108); geranylgeranyl diphosphate synthase, type III: GGPS1 (101685984).
Step 2: Geranyl diphosphate + Isopentenyl diphosphate <=> trans,trans-Farnesyl diphosphate. Geranyl diphosphate + Isopentenyl diphosphate <=> Diphosphate + trans,trans-Farnesyl diphosphate (R02003, EC 2.5.1.10). Catalysed by farnesyl diphosphate synthase: FDPS; geranylgeranyl diphosphate synthase, type III: GGPS1.
Step 3: trans,trans-Farnesyl diphosphate + Isopentenyl diphosphate <=> Geranylgeranyl diphosphate. trans,trans-Farnesyl diphosphate + Isopentenyl diphosphate <=> Diphosphate + Geranylgeranyl diphosphate (R02061, EC 2.5.1.29). Catalysed by geranylgeranyl diphosphate synthase, type III: GGPS1.

Further reactions:
  Obtusifoliol <=> 4alpha-Methyl-5alpha-ergosta-8,14,24(28)-trien-3beta-ol. Obtusifoliol + 3 [Reduced NADPH---hemoprotein reductase] + 3 Oxygen <=> 4alpha-Methyl-5alpha-ergosta-8,14,24(28)-trien-3beta-ol + Formate + 3 [Oxidized NADPH---hemoprotein reductase] + 4 H2O (R05731, EC 1.14.14.154). Catalysed by sterol 14alpha-demethylase: 101671415.
  4alpha-Methyl-5alpha-ergosta-8,14,24(28)-trien-3beta-ol <=> 4alpha-Methylfecosterol. 4alpha-Methyl-5alpha-ergosta-8,14,24(28)-trien-3beta-ol + NADPH + H+ <=> 4alpha-Methylfecosterol + NADP+ (R07483, EC 1.3.1.70). Catalysed by Delta14-sterol reductase: TM7SF2.
  4alpha-Methylfecosterol <=> 24-Methylenelophenol (R07484, EC 5.3.3.5). Catalysed by cholestenol Delta-isomerase: EBP (101671225).
  Delta7-Avenasterol <=> 5-Dehydroavenasterol. Delta7-Avenasterol + 2 Ferrocytochrome b5 + Oxygen + 2 H+ <=> 5-Dehydroavenasterol + 2 Ferricytochrome b5 + 2 H2O (R07486, EC 1.14.19.20). Catalysed by Delta7-sterol 5-desaturase: SC5D.
  5-Dehydroavenasterol <=> Isofucosterol (R07487, EC 1.3.1.21). Catalysed by 7-dehydrocholesterol reductase: DHCR7 (101675119).
  Isofucosterol <=> beta-Sitosterol. Isofucosterol + NADPH + H+ <=> beta-Sitosterol + NADP+ (R07488, EC 1.3.1.-). Catalysed by Delta24-sterol reductase: DHCR24 (101672112).
  5-Dehydroepisterol <=> 24-Methylenecholesterol (R07492, EC 1.3.1.21). Catalysed by 7-dehydrocholesterol reductase: DHCR7.
  24-Methylenecholesterol <=> Campesterol. 24-Methylenecholesterol + NADPH + H+ <=> Campesterol + NADP+ (R07493, EC 1.3.1.-). Catalysed by Delta24-sterol reductase: DHCR24.
  OPC8-CoA <=> trans-2-Enoyl-OPC8-CoA. OPC8-CoA + FAD <=> trans-2-Enoyl-OPC8-CoA + FADH2 (R07888, EC 1.3.3.6). Catalysed by acyl-CoA oxidase: ACOX1 (101670505), ACOX3 (101674679).
  3-Oxo-OPC8-CoA <=> OPC6-CoA. OPC6-CoA + Acetyl-CoA <=> CoA + 3-Oxo-OPC8-CoA (R07891, EC 2.3.1.16). Catalysed by acetyl-CoA acyltransferase 1: ACAA1.
  OPC6-CoA <=> trans-2-Enoyl-OPC6-CoA. OPC6-CoA + FAD <=> trans-2-Enoyl-OPC6-CoA + FADH2 (R07892, EC 1.3.3.6). Catalysed by acyl-CoA oxidase: ACOX1, ACOX3.
  3-Oxo-OPC6-CoA <=> OPC4-CoA. OPC4-CoA + Acetyl-CoA <=> CoA + 3-Oxo-OPC6-CoA (R07895, EC 2.3.1.16). Catalysed by acetyl-CoA acyltransferase 1: ACAA1.
  OPC4-CoA <=> trans-2-Enoyl-OPC4-CoA. OPC4-CoA + FAD <=> trans-2-Enoyl-OPC4-CoA + FADH2 (R07896, EC 1.3.3.6). Catalysed by acyl-CoA oxidase: ACOX1, ACOX3.
  3-Oxo-OPC4-CoA <=> (+)-7-Isojasmonic acid CoA. (+)-7-Isojasmonic acid CoA + Acetyl-CoA <=> CoA + 3-Oxo-OPC4-CoA (R07899, EC 2.3.1.16). Catalysed by acetyl-CoA acyltransferase 1: ACAA1.
  3-Methyl-2-oxobutanoic acid <=> L-Valine. L-Valine + 2-Oxoglutarate <=> 3-Methyl-2-oxobutanoic acid + L-Glutamate (R01214, EC 2.6.1.42). Catalysed by branched-chain amino acid aminotransferase: BCAT1 (101672124), BCAT2 (101690052).
  (S)-3-Methyl-2-oxopentanoic acid <=> L-Isoleucine. L-Isoleucine + 2-Oxoglutarate <=> (S)-3-Methyl-2-oxopentanoic acid + L-Glutamate (R02199, EC 2.6.1.42). Catalysed by branched-chain amino acid aminotransferase: BCAT1, BCAT2.
  L-Glutamate <=> L-Glutamyl-tRNA(Glu). tRNA(Glu) + L-Glutamate + ATP <=> L-Glutamyl-tRNA(Glu) + Diphosphate + AMP (R05578, EC 6.1.1.17). Catalysed by glutamyl-tRNA synthetase: EARS2 (101672715); bifunctional glutamyl/prolyl-tRNA synthetase: EPRS1 (101675812).
  Riboflavin <=> FMN. ATP + Riboflavin <=> ADP + FMN (R00549, EC 2.7.1.26). Catalysed by riboflavin kinase: RFK (101672001).
  FMN <=> FAD. ATP + FMN <=> Diphosphate + FAD (R00161, EC 2.7.7.2). Catalysed by FAD synthetase: FLAD1 (101678466).
  4-Hydroxybenzoate + all-trans-Polyprenyl diphosphate <=> 4-Hydroxy-3-polyprenylbenzoate. all-trans-Polyprenyl diphosphate + 4-Hydroxybenzoate <=> 4-Hydroxy-3-polyprenylbenzoate + Diphosphate (R05000, EC 2.5.1.39). Catalysed by 4-hydroxybenzoate polyprenyltransferase: COQ2 (101689407).
  2-Methoxy-6-all-trans-polyprenyl-1,4-benzoquinol <=> 5-Methoxy-2-methyl-3-(all-trans-polyprenyl)benzene-1,4-diol. S-Adenosyl-L-methionine + 2-Methoxy-6-all-trans-polyprenyl-1,4-benzoquinol <=> S-Adenosyl-L-homocysteine + 5-Methoxy-2-methyl-3-(all-trans-polyprenyl)benzene-1,4-diol (R09737, EC 2.1.1.201). Catalysed by 2-methoxy-6-polyprenyl-1,4-benzoquinol methylase: COQ5 (101681049).
  5-Methoxy-2-methyl-3-(all-trans-polyprenyl)benzene-1,4-diol <=> 3-Demethylubiquinol. 5-Methoxy-2-methyl-3-(all-trans-polyprenyl)benzene-1,4-diol + Reduced acceptor + Oxygen <=> 3-Demethylubiquinol + Acceptor + H2O (R12067, EC 1.14.99.60). Catalysed by 3-demethoxyubiquinol 3-hydroxylase: COQ7 (101671618).
  D-Fructose 6-phosphate <=> D-Mannose 6-phosphate. D-Mannose 6-phosphate <=> D-Fructose 6-phosphate (R00772, EC 5.3.1.8). Catalysed by mannose-6-phosphate isomerase: MPI (101679187).
  D-Mannose 6-phosphate <=> D-Mannose 1-phosphate (R01818, EC 5.4.2.8). Catalysed by phosphomannomutase: PMM2 (101675584), PMM1 (101680446).
  D-Mannose 1-phosphate <=> GDP-mannose. GTP + D-Mannose 1-phosphate <=> Diphosphate + GDP-mannose (R00885, EC 2.7.7.13). Catalysed by mannose-1-phosphate guanylyltransferase: GMPPB (101673791), GMPPA (101686125).
  L-Galactose <=> L-Galactono-1,4-lactone. L-Galactose + NAD+ <=> L-Galactono-1,4-lactone + NADH + H+ (R07675, EC 1.1.1.122). Catalysed by D-threo-aldose 1-dehydrogenase: HSD17B14 (101690690).
  L-Methionine <=> S-Adenosyl-L-methionine. Orthophosphate + Diphosphate + S-Adenosyl-L-methionine <=> ATP + L-Methionine + H2O (R00177, EC 2.5.1.6). Catalysed by S-adenosylmethionine synthetase: MAT1A (101672070), MAT2A (101674552), MAT2B (101688681).
  L-Tryptophan <=> Tryptamine. L-Tryptophan <=> Tryptamine + CO2 (R00685, EC 4.1.1.105, 4.1.1.28). Catalysed by aromatic-L-amino-acid/L-tryptophan decarboxylase: DDC (101690389).
  Amylose <=> Starch (R02110, EC 2.4.1.18). Catalysed by 1,4-alpha-glucan branching enzyme: GBE1 (101693532).
  L-Aspartate <=> beta-Alanine. L-Aspartate <=> beta-Alanine + CO2 (R00489, EC 4.1.1.11, 4.1.1.15). Catalysed by glutamate decarboxylase: 101670399, GAD1 (101676657), GAD2 (101690464); sulfinoalanine decarboxylase / aspartate 1-decarboxylase: GADL1 (101685191), CSAD (101686168).
  dTDP-glucose <=> dTDP-4-oxo-6-deoxy-D-glucose. dTDP-glucose <=> dTDP-4-oxo-6-deoxy-D-glucose + H2O (R06513, EC 4.2.1.46). Catalysed by dTDP-glucose 4,6-dehydratase: TGDS (101684097).
  Phenylpyruvate <=> L-Phenylalanine. L-Phenylalanine + 2-Oxoglutarate <=> Phenylpyruvate + L-Glutamate (R00694, EC 2.6.1.1, 2.6.1.5). Catalysed by tyrosine aminotransferase: TAT (101674357); aspartate aminotransferase, cytoplasmic: GOT1 (101684305); aspartate aminotransferase, mitochondrial: GOT2 (101676462).
  24-Methylenecholesterol <=> 24-epi-Campesterol. 24-Methylenecholesterol + NADPH + H+ <=> 24-epi-Campesterol + NADP+ (R11096, EC 1.3.1.-). Catalysed by Delta24-sterol reductase: DHCR24.
  trans,trans-Farnesyl diphosphate <=> ditrans,polycis-Polyprenyl diphosphate. trans,trans-Farnesyl diphosphate + n Isopentenyl diphosphate <=> ditrans,polycis-Polyprenyl diphosphate + n Diphosphate (R05556, EC 2.5.1.87). Catalysed by ditrans,polycis-polyprenyl diphosphate synthase: DHDDS (101677040); dehydrodolichyl diphosphate syntase complex subunit NUS1: NUS1 (101681845).
  trans,trans-Farnesyl diphosphate <=> all-trans-Decaprenyl diphosphate. trans,trans-Farnesyl diphosphate + 7 Isopentenyl diphosphate <=> all-trans-Decaprenyl diphosphate + 7 Diphosphate (R09249, EC 2.5.1.91). Catalysed by decaprenyl-diphosphate synthase subunit 1: PDSS1 (101694129); decaprenyl-diphosphate synthase subunit 2: PDSS2 (101679163).
  trans,trans-Farnesyl diphosphate <=> S-Farnesyl protein. trans,trans-Farnesyl diphosphate + Protein-cysteine <=> S-Farnesyl protein + Diphosphate (R09844, EC 2.5.1.58). Catalysed by protein farnesyltransferase subunit beta: FNTB (101680717); protein farnesyltransferase/geranylgeranyltransferase type-1 subunit alpha: FNTA (101690550).
  S-Farnesyl protein <=> Protein C-terminal S-farnesyl-L-cysteine. S-Farnesyl protein + H2O <=> Protein C-terminal S-farnesyl-L-cysteine + Peptide (R09845, EC 3.4.24.84). Catalysed by STE24 endopeptidase: ZMPSTE24 (101673424); intramembrane prenyl-peptidase: RCE1 (101685013).
  Protein C-terminal S-farnesyl-L-cysteine <=> Protein C-terminal S-farnesyl-L-cysteine methyl ester. S-Adenosyl-L-methionine + Protein C-terminal S-farnesyl-L-cysteine <=> S-Adenosyl-L-homocysteine + Protein C-terminal S-farnesyl-L-cysteine methyl ester (R04496, EC 2.1.1.100). Catalysed by protein-S-isoprenylcysteine O-methyltransferase: ICMT (101694273).
  Farnesylcysteine <=> 2-trans,6-trans-Farnesal. Farnesylcysteine + Oxygen + H2O <=> 2-trans,6-trans-Farnesal + L-Cysteine + Hydrogen peroxide (R09562, EC 1.8.3.5, 1.8.3.6). Catalysed by prenylcysteine oxidase / farnesylcysteine lyase: PCYOX1 (101676752), PCYOX1L (101691894).
  Lanosterol <=> 4,4-Dimethyl-5alpha-cholesta-8,14,24-trien-3beta-ol. Lanosterol + 6 Reduced ferredoxin + 6 H+ + 3 Oxygen <=> 4,4-Dimethyl-5alpha-cholesta-8,14,24-trien-3beta-ol + Formate + 6 Oxidized ferredoxin + 4 H2O (R12323, EC 1.14.15.36). Catalysed by sterol 14alpha-demethylase: 101671415.
  Zymosterol <=> 5alpha-Cholest-8-en-3beta-ol. Zymosterol + NADPH + H+ <=> 5alpha-Cholest-8-en-3beta-ol + NADP+ (R07498, EC 1.3.1.72). Catalysed by Delta24-sterol reductase: DHCR24.
  Acyl-carrier protein + Malonyl-CoA <=> Malonyl-[acyl-carrier protein]. Malonyl-CoA + Acyl-carrier protein <=> CoA + Malonyl-[acyl-carrier protein] (R01626, EC 2.3.1.39). Catalysed by [acyl-carrier-protein] S-malonyltransferase: MCAT (101689287).
  Acetyl-CoA + Oxaloacetate <=> Citrate. ATP + Citrate + CoA <=> ADP + Orthophosphate + Acetyl-CoA + Oxaloacetate (R00352, EC 2.3.3.8). Catalysed by ATP citrate (pro-S)-lyase: ACLY (101674988).
  Acetyl-CoA <=> Malonyl-CoA. ATP + Acetyl-CoA + HCO3- <=> ADP + Orthophosphate + Malonyl-CoA (R00742, EC 6.4.1.2). Catalysed by acetyl-CoA carboxylase / biotin carboxylase 2: ACACB (101681819); acetyl-CoA carboxylase / biotin carboxylase 1: ACACA (101683917).
  Acetaldehyde <=> Acetate. Acetaldehyde + NAD+ + H2O <=> Acetate + NADH + H+ (R00710, EC 1.2.1.3). Catalysed by aldehyde dehydrogenase (NAD+): ALDH2 (101671508), ALDH16A1 (101673343), ALDH3A2 (101678861), ALDH1B1 (101682658); aldehyde dehydrogenase family 9 member A1: ALDH9A1 (101670514); aldehyde dehydrogenase family 7 member A1: ALDH7A1 (101679297).
  Acetate <=> Acetyl-CoA. ATP + Acetate + CoA <=> AMP + Diphosphate + Acetyl-CoA (R00235, EC 6.2.1.1). Catalysed by acetyl-CoA synthetase: ACSS1 (101670435), ACSS2 (101672953).
  Propanoyl-CoA + Acetyl-CoA <=> 2-Methylacetoacetyl-CoA. Propanoyl-CoA + Acetyl-CoA <=> CoA + 2-Methylacetoacetyl-CoA (R00927, EC 2.3.1.16). Catalysed by acetyl-CoA acyltransferase 2: ACAA2; acetyl-CoA acyltransferase: HADHB; acetyl-CoA acyltransferase 1: ACAA1.
  cis-beta-D-Glucosyl-2-hydroxycinnamate <=> cis-2-Hydroxycinnamate. cis-beta-D-Glucosyl-2-hydroxycinnamate + H2O <=> cis-2-Hydroxycinnamate + D-Glucose (R04998, EC 3.2.1.21). Catalysed by beta-glucosidase: 101690769.
  Acetaldehyde <=> Acetate. Acetaldehyde + NADP+ + H2O <=> Acetate + NADPH + H+ (R00711, EC 1.2.1.5). Catalysed by aldehyde dehydrogenase (NAD(P)+): 101674738, 101678783, ALDH3B1 (101679285), 101681091, ALDH3A1 (101682101), 101688306.
  Very-long-chain acyl-CoA + Malonyl-CoA <=> Very-long-chain 3-oxoacyl-CoA. Very-long-chain acyl-CoA + Malonyl-CoA <=> Very-long-chain 3-oxoacyl-CoA + CO2 + CoA (R10825, EC 2.3.1.199). Catalysed by elongation of very long chain fatty acids protein 6: ELOVL6 (101682455); elongation of very long chain fatty acids protein 2: ELOVL2 (101684694); elongation of very long chain fatty acids protein 5: ELOVL5 (101691109); elongation of very long chain fatty acids protein 1: ELOVL1 (101672748); elongation of very long chain fatty acids protein 3: ELOVL3 (101682460); elongation of very long chain fatty acids protein 4: ELOVL4 (101677575); elongation of very long chain fatty acids protein 7: ELOVL7 (101681386).
  Malonyl-CoA <=> Dodecanoyl-[acyl-carrier protein]. Malonyl-CoA + Acetyl-CoA <=> Dodecanoyl-[acyl-carrier protein] (R11671). Catalysed by [acyl-carrier-protein] S-malonyltransferase: MCAT.
  4-Hydroxybenzoate + all-trans-Nonaprenyl diphosphate <=> 3-Nonaprenyl-4-hydroxybenzoate. all-trans-Nonaprenyl diphosphate + 4-Hydroxybenzoate <=> Diphosphate + 3-Nonaprenyl-4-hydroxybenzoate (R07273, EC 2.5.1.39). Catalysed by 4-hydroxybenzoate polyprenyltransferase: COQ2.
  (9Z,12Z,15Z)-Octadecatrienoic acid <=> Stearidonic acid. (9Z,12Z,15Z)-Octadecatrienoic acid + Reduced acceptor + Oxygen <=> Stearidonic acid + Acceptor + 2 H2O (R07861, EC 1.14.19.-). Catalysed by acyl-CoA 6-desaturase (Delta-6 desaturase): FADS2 (101675571).
  L-Aspartate <=> Oxaloacetate. L-Aspartate + 2-Oxoglutarate <=> Oxaloacetate + L-Glutamate (R00355, EC 2.6.1.1). Catalysed by aspartate aminotransferase, cytoplasmic: GOT1; aspartate aminotransferase, mitochondrial: GOT2.
  Pyruvate <=> Phosphoenolpyruvate. ATP + Pyruvate <=> ADP + Phosphoenolpyruvate (R00200, EC 2.7.1.40). Catalysed by pyruvate kinase: PKM (101680889); pyruvate kinase isozymes R/L: PKLR (101671035).
